# Fatty acid metabolism - Xenorhabdus stockiae
KEGG pathway xsk01212
Organism: Xenorhabdus stockiae (Prokaryotes > Bacteria > Enterobacteria > Xenorhabdus)
Derived from the reference map by orthology, which does not show that the pathway is active here.
Only part of this genome's gene assignments is listed here.
Class: Pathway map

Fatty acid biosynthesis, elongation (module M00083, complete in this genome)
(1) Acetyl-[acyl-carrier protein] + Malonyl-[acyl-carrier protein] => Acetoacetyl-[acp]. Acetyl-[acyl-carrier protein] + Malonyl-[acyl-carrier protein] <=> Acetoacetyl-[acp] + CO2 + Acyl-carrier protein (R04355, EC 2.3.1.41). Catalysed by 3-oxoacyl-[acyl-carrier-protein] synthase I: AB0856_000531, fabB (AB0856_001295).
(2) Acetoacetyl-[acp] => (3R)-3-Hydroxybutanoyl-[acyl-carrier protein]. (3R)-3-Hydroxybutanoyl-[acyl-carrier protein] + NADP+ <=> Acetoacetyl-[acp] + NADPH + H+ (R04533, EC 1.1.1.100). Catalysed by 3-oxoacyl-[acyl-carrier protein] reductase: fabG (AB0856_002581).
(3) (3R)-3-Hydroxybutanoyl-[acyl-carrier protein] => But-2-enoyl-[acyl-carrier protein]. (3R)-3-Hydroxybutanoyl-[acyl-carrier protein] <=> But-2-enoyl-[acyl-carrier protein] + H2O (R04428, EC 4.2.1.59). Catalysed by 3-hydroxyacyl-[acyl-carrier protein] dehydratase / trans-2-decenoyl-[acyl-carrier protein] isomerase: fabA (AB0856_001452).
(4) But-2-enoyl-[acyl-carrier protein] => Butyryl-[acp]. Butyryl-[acp] + NAD+ <=> But-2-enoyl-[acyl-carrier protein] + NADH + H+ (R04429, EC 1.3.1.9). Catalysed by enoyl-[acyl-carrier protein] reductase I: fabI (AB0856_002269). Alternatively: Butyryl-[acp] + NADP+ <=> But-2-enoyl-[acyl-carrier protein] + NADPH + H+ (R04430, EC 1.3.1.10). Catalysed by enoyl-[acyl-carrier protein] reductase I: fabI.
(5) Butyryl-[acp] + Malonyl-[acyl-carrier protein] => 3-Oxohexanoyl-[acp]. Butyryl-[acp] + Malonyl-[acyl-carrier protein] <=> 3-Oxohexanoyl-[acp] + CO2 + Acyl-carrier protein (R04952, EC 2.3.1.41). Catalysed by 3-oxoacyl-[acyl-carrier-protein] synthase I: AB0856_000531, fabB.
(6) 3-Oxohexanoyl-[acp] => (3R)-3-Hydroxyhexanoyl-[acyl-carrier protein]. (3R)-3-Hydroxyhexanoyl-[acyl-carrier protein] + NADP+ <=> 3-Oxohexanoyl-[acp] + NADPH + H+ (R04953, EC 1.1.1.100). Catalysed by 3-oxoacyl-[acyl-carrier protein] reductase: fabG.
(7) (3R)-3-Hydroxyhexanoyl-[acyl-carrier protein] => trans-Hex-2-enoyl-[acp]. (3R)-3-Hydroxyhexanoyl-[acyl-carrier protein] <=> trans-Hex-2-enoyl-[acp] + H2O (R04954, EC 4.2.1.59). Catalysed by 3-hydroxyacyl-[acyl-carrier protein] dehydratase / trans-2-decenoyl-[acyl-carrier protein] isomerase: fabA.
(8) trans-Hex-2-enoyl-[acp] => Hexanoyl-[acp]. Hexanoyl-[acp] + NAD+ <=> trans-Hex-2-enoyl-[acp] + NADH + H+ (R04955, EC 1.3.1.9). Catalysed by enoyl-[acyl-carrier protein] reductase I: fabI. Alternatively: Hexanoyl-[acp] + NADP+ <=> trans-Hex-2-enoyl-[acp] + NADPH + H+ (R04956, EC 1.3.1.10). Catalysed by enoyl-[acyl-carrier protein] reductase I: fabI.
(9) Hexanoyl-[acp] + Malonyl-[acyl-carrier protein] => 3-Oxooctanoyl-[acp]. Hexanoyl-[acp] + Malonyl-[acyl-carrier protein] <=> 3-Oxooctanoyl-[acp] + CO2 + Acyl-carrier protein (R04957, EC 2.3.1.41). Catalysed by 3-oxoacyl-[acyl-carrier-protein] synthase I: AB0856_000531, fabB.
(10) 3-Oxooctanoyl-[acp] => (3R)-3-Hydroxyoctanoyl-[acyl-carrier protein]. (3R)-3-Hydroxyoctanoyl-[acyl-carrier protein] + NADP+ <=> 3-Oxooctanoyl-[acp] + NADPH + H+ (R04536, EC 1.1.1.100). Catalysed by 3-oxoacyl-[acyl-carrier protein] reductase: fabG.
(11) (3R)-3-Hydroxyoctanoyl-[acyl-carrier protein] => trans-Oct-2-enoyl-[acp]. (3R)-3-Hydroxyoctanoyl-[acyl-carrier protein] <=> trans-Oct-2-enoyl-[acp] + H2O (R04537, EC 4.2.1.59). Catalysed by 3-hydroxyacyl-[acyl-carrier protein] dehydratase / trans-2-decenoyl-[acyl-carrier protein] isomerase: fabA.
(12) trans-Oct-2-enoyl-[acp] => Octanoyl-[acp]. Octanoyl-[acp] + NAD+ <=> trans-Oct-2-enoyl-[acp] + NADH + H+ (R04958, EC 1.3.1.9). Catalysed by enoyl-[acyl-carrier protein] reductase I: fabI. Alternatively: Octanoyl-[acp] + NADP+ <=> trans-Oct-2-enoyl-[acp] + NADPH + H+ (R04959, EC 1.3.1.10). Catalysed by enoyl-[acyl-carrier protein] reductase I: fabI.
(13) Octanoyl-[acp] + Malonyl-[acyl-carrier protein] => 3-Oxodecanoyl-[acp]. Octanoyl-[acp] + Malonyl-[acyl-carrier protein] <=> 3-Oxodecanoyl-[acp] + CO2 + Acyl-carrier protein (R04960, EC 2.3.1.41). Catalysed by 3-oxoacyl-[acyl-carrier-protein] synthase I: AB0856_000531, fabB.
(14) 3-Oxodecanoyl-[acp] => (3R)-3-Hydroxydecanoyl-[acyl-carrier protein]. (3R)-3-Hydroxydecanoyl-[acyl-carrier protein] + NADP+ <=> 3-Oxodecanoyl-[acp] + NADPH (R04534, EC 1.1.1.100). Catalysed by 3-oxoacyl-[acyl-carrier protein] reductase: fabG.
(15) (3R)-3-Hydroxydecanoyl-[acyl-carrier protein] => trans-Dec-2-enoyl-[acp]. (3R)-3-Hydroxydecanoyl-[acyl-carrier protein] <=> trans-Dec-2-enoyl-[acp] + H2O (R04535, EC 4.2.1.59). Catalysed by 3-hydroxyacyl-[acyl-carrier protein] dehydratase / trans-2-decenoyl-[acyl-carrier protein] isomerase: fabA.
(16) trans-Dec-2-enoyl-[acp] => Decanoyl-[acp]. Decanoyl-[acp] + NAD+ <=> trans-Dec-2-enoyl-[acp] + NADH + H+ (R04961, EC 1.3.1.9). Catalysed by enoyl-[acyl-carrier protein] reductase I: fabI. Alternatively: Decanoyl-[acp] + NADP+ <=> trans-Dec-2-enoyl-[acp] + NADPH + H+ (R04962, EC 1.3.1.10). Catalysed by enoyl-[acyl-carrier protein] reductase I: fabI.
(17) Decanoyl-[acp] + Malonyl-[acyl-carrier protein] => 3-Oxododecanoyl-[acp]. Decanoyl-[acp] + Malonyl-[acyl-carrier protein] <=> 3-Oxododecanoyl-[acp] + CO2 + Acyl-carrier protein (R04963, EC 2.3.1.41). Catalysed by 3-oxoacyl-[acyl-carrier-protein] synthase I: AB0856_000531, fabB.
(18) 3-Oxododecanoyl-[acp] => (3R)-3-Hydroxydodecanoyl-[acyl-carrier protein]. (3R)-3-Hydroxydodecanoyl-[acyl-carrier protein] + NADP+ <=> 3-Oxododecanoyl-[acp] + NADPH + H+ (R04964, EC 1.1.1.100). Catalysed by 3-oxoacyl-[acyl-carrier protein] reductase: fabG.
(19) (3R)-3-Hydroxydodecanoyl-[acyl-carrier protein] => trans-Dodec-2-enoyl-[acp]. (3R)-3-Hydroxydodecanoyl-[acyl-carrier protein] <=> trans-Dodec-2-enoyl-[acp] + H2O (R04965, EC 4.2.1.59). Catalysed by 3-hydroxyacyl-[acyl-carrier protein] dehydratase / trans-2-decenoyl-[acyl-carrier protein] isomerase: fabA.
(20) trans-Dodec-2-enoyl-[acp] => Dodecanoyl-[acyl-carrier protein]. Dodecanoyl-[acyl-carrier protein] + NAD+ <=> trans-Dodec-2-enoyl-[acp] + NADH + H+ (R04724, EC 1.3.1.9). Catalysed by enoyl-[acyl-carrier protein] reductase I: fabI. Alternatively: Dodecanoyl-[acyl-carrier protein] + NADP+ <=> trans-Dodec-2-enoyl-[acp] + NADPH + H+ (R04725, EC 1.3.1.10). Catalysed by enoyl-[acyl-carrier protein] reductase I: fabI.
(21) Dodecanoyl-[acyl-carrier protein] + Malonyl-[acyl-carrier protein] => 3-Oxotetradecanoyl-[acp]. Dodecanoyl-[acyl-carrier protein] + Malonyl-[acyl-carrier protein] <=> 3-Oxotetradecanoyl-[acp] + CO2 + Acyl-carrier protein (R04726, EC 2.3.1.41). Catalysed by 3-oxoacyl-[acyl-carrier-protein] synthase I: AB0856_000531, fabB.
(22) 3-Oxotetradecanoyl-[acp] => (3R)-3-Hydroxytetradecanoyl-[acyl-carrier protein]. (3R)-3-Hydroxytetradecanoyl-[acyl-carrier protein] + NADP+ <=> 3-Oxotetradecanoyl-[acp] + NADPH + H+ (R04566, EC 1.1.1.100). Catalysed by 3-oxoacyl-[acyl-carrier protein] reductase: fabG.
(23) (3R)-3-Hydroxytetradecanoyl-[acyl-carrier protein] => trans-Tetradec-2-enoyl-[acp]. (3R)-3-Hydroxytetradecanoyl-[acyl-carrier protein] <=> trans-Tetradec-2-enoyl-[acp] + H2O (R04568, EC 4.2.1.59). Catalysed by 3-hydroxyacyl-[acyl-carrier protein] dehydratase / trans-2-decenoyl-[acyl-carrier protein] isomerase: fabA.
(24) trans-Tetradec-2-enoyl-[acp] => Tetradecanoyl-[acp]. Tetradecanoyl-[acp] + NAD+ <=> trans-Tetradec-2-enoyl-[acp] + NADH + H+ (R04966, EC 1.3.1.9). Catalysed by enoyl-[acyl-carrier protein] reductase I: fabI. Alternatively: Tetradecanoyl-[acp] + NADP+ <=> trans-Tetradec-2-enoyl-[acp] + NADPH + H+ (R04967, EC 1.3.1.10). Catalysed by enoyl-[acyl-carrier protein] reductase I: fabI.
(25) Tetradecanoyl-[acp] + Malonyl-[acyl-carrier protein] => 3-Oxohexadecanoyl-[acp]. Tetradecanoyl-[acp] + Malonyl-[acyl-carrier protein] <=> 3-Oxohexadecanoyl-[acp] + CO2 + Acyl-carrier protein (R04968, EC 2.3.1.41). Catalysed by 3-oxoacyl-[acyl-carrier-protein] synthase I: AB0856_000531, fabB.
(26) 3-Oxohexadecanoyl-[acp] => (3R)-3-Hydroxypalmitoyl-[acyl-carrier protein]. (3R)-3-Hydroxypalmitoyl-[acyl-carrier protein] + NADP+ <=> 3-Oxohexadecanoyl-[acp] + NADPH + H+ (R04543, EC 1.1.1.100). Catalysed by 3-oxoacyl-[acyl-carrier protein] reductase: fabG.
(27) (3R)-3-Hydroxypalmitoyl-[acyl-carrier protein] => trans-Hexadec-2-enoyl-[acp]. (3R)-3-Hydroxypalmitoyl-[acyl-carrier protein] <=> trans-Hexadec-2-enoyl-[acp] + H2O (R04544, EC 4.2.1.59). Catalysed by 3-hydroxyacyl-[acyl-carrier protein] dehydratase / trans-2-decenoyl-[acyl-carrier protein] isomerase: fabA.
(28) trans-Hexadec-2-enoyl-[acp] => Hexadecanoyl-[acp]. Hexadecanoyl-[acp] + NAD+ <=> trans-Hexadec-2-enoyl-[acp] + NADH + H+ (R04969, EC 1.3.1.9). Catalysed by enoyl-[acyl-carrier protein] reductase I: fabI. Alternatively: Hexadecanoyl-[acp] + NADP+ <=> trans-Hexadec-2-enoyl-[acp] + NADPH + H+ (R04970, EC 1.3.1.10). Catalysed by enoyl-[acyl-carrier protein] reductase I: fabI.

beta-Oxidation (module M00087, complete in this genome)
(1) Palmitoyl-CoA => trans-Hexadec-2-enoyl-CoA. Palmitoyl-CoA + FAD <=> trans-Hexadec-2-enoyl-CoA + FADH2 (R01279, EC 1.3.99.-). Catalysed by acyl-CoA dehydrogenase: fadE (AB0856_003062).
(2) trans-Hexadec-2-enoyl-CoA <=> (S)-3-Hydroxyhexadecanoyl-CoA. (S)-3-Hydroxyhexadecanoyl-CoA <=> trans-Hexadec-2-enoyl-CoA + H2O (R04738, EC 4.2.1.17). Catalysed by 3-hydroxyacyl-CoA dehydrogenase / enoyl-CoA hydratase / 3-hydroxybutyryl-CoA epimerase: fadJ (AB0856_001278); 3-hydroxyacyl-CoA dehydrogenase / enoyl-CoA hydratase / 3-hydroxybutyryl-CoA epimerase / enoyl-CoA isomerase: fadB (AB0856_000773).
(3) (S)-3-Hydroxyhexadecanoyl-CoA <=> 3-Oxopalmitoyl-CoA. (S)-3-Hydroxyhexadecanoyl-CoA + NAD+ <=> 3-Oxopalmitoyl-CoA + NADH + H+ (R04737, EC 1.1.1.35). Catalysed by 3-hydroxyacyl-CoA dehydrogenase / enoyl-CoA hydratase / 3-hydroxybutyryl-CoA epimerase: fadJ; 3-hydroxyacyl-CoA dehydrogenase / enoyl-CoA hydratase / 3-hydroxybutyryl-CoA epimerase / enoyl-CoA isomerase: fadB.
(4) 3-Oxopalmitoyl-CoA <=> Tetradecanoyl-CoA + Acetyl-CoA. Tetradecanoyl-CoA + Acetyl-CoA <=> CoA + 3-Oxopalmitoyl-CoA (R03991, EC 2.3.1.16). Catalysed by acetyl-CoA acyltransferase: fadA (AB0856_000772), fadI (AB0856_001277).
(5) Tetradecanoyl-CoA => trans-Tetradec-2-enoyl-CoA. Tetradecanoyl-CoA + FAD <=> trans-Tetradec-2-enoyl-CoA + FADH2 (R03990, EC 1.3.99.-). Catalysed by acyl-CoA dehydrogenase: fadE.
(6) trans-Tetradec-2-enoyl-CoA <=> (S)-3-Hydroxytetradecanoyl-CoA. (S)-3-Hydroxytetradecanoyl-CoA <=> trans-Tetradec-2-enoyl-CoA + H2O (R04740, EC 4.2.1.17). Catalysed by 3-hydroxyacyl-CoA dehydrogenase / enoyl-CoA hydratase / 3-hydroxybutyryl-CoA epimerase: fadJ; 3-hydroxyacyl-CoA dehydrogenase / enoyl-CoA hydratase / 3-hydroxybutyryl-CoA epimerase / enoyl-CoA isomerase: fadB.
(7) (S)-3-Hydroxytetradecanoyl-CoA <=> 3-Oxotetradecanoyl-CoA. (S)-3-Hydroxytetradecanoyl-CoA + NAD+ <=> 3-Oxotetradecanoyl-CoA + NADH (R04739, EC 1.1.1.35). Catalysed by 3-hydroxyacyl-CoA dehydrogenase / enoyl-CoA hydratase / 3-hydroxybutyryl-CoA epimerase: fadJ; 3-hydroxyacyl-CoA dehydrogenase / enoyl-CoA hydratase / 3-hydroxybutyryl-CoA epimerase / enoyl-CoA isomerase: fadB.
(8) 3-Oxotetradecanoyl-CoA <=> Lauroyl-CoA + Acetyl-CoA. Lauroyl-CoA + Acetyl-CoA <=> CoA + 3-Oxotetradecanoyl-CoA (R03858, EC 2.3.1.16). Catalysed by acetyl-CoA acyltransferase: fadA, fadI.
(9) Lauroyl-CoA => 2-trans-Dodecenoyl-CoA. Lauroyl-CoA + FAD <=> 2-trans-Dodecenoyl-CoA + FADH2 (R03857, EC 1.3.99.-). Catalysed by acyl-CoA dehydrogenase: fadE.
(10) 2-trans-Dodecenoyl-CoA <=> (S)-3-Hydroxydodecanoyl-CoA. (S)-3-Hydroxydodecanoyl-CoA <=> 2-trans-Dodecenoyl-CoA + H2O (R04170, EC 4.2.1.17). Catalysed by 3-hydroxyacyl-CoA dehydrogenase / enoyl-CoA hydratase / 3-hydroxybutyryl-CoA epimerase: fadJ; 3-hydroxyacyl-CoA dehydrogenase / enoyl-CoA hydratase / 3-hydroxybutyryl-CoA epimerase / enoyl-CoA isomerase: fadB.
(11) (S)-3-Hydroxydodecanoyl-CoA <=> 3-Oxododecanoyl-CoA. (S)-3-Hydroxydodecanoyl-CoA + NAD+ <=> 3-Oxododecanoyl-CoA + NADH + H+ (R04741, EC 1.1.1.35). Catalysed by 3-hydroxyacyl-CoA dehydrogenase / enoyl-CoA hydratase / 3-hydroxybutyryl-CoA epimerase: fadJ; 3-hydroxyacyl-CoA dehydrogenase / enoyl-CoA hydratase / 3-hydroxybutyryl-CoA epimerase / enoyl-CoA isomerase: fadB.
(12) 3-Oxododecanoyl-CoA <=> Decanoyl-CoA + Acetyl-CoA. Decanoyl-CoA + Acetyl-CoA <=> CoA + 3-Oxododecanoyl-CoA (R04742, EC 2.3.1.16). Catalysed by acetyl-CoA acyltransferase: fadA, fadI.
(13) Decanoyl-CoA => trans-Dec-2-enoyl-CoA. Decanoyl-CoA + FAD <=> trans-Dec-2-enoyl-CoA + FADH2 (R04754, EC 1.3.99.-). Catalysed by acyl-CoA dehydrogenase: fadE.
(14) trans-Dec-2-enoyl-CoA <=> (S)-Hydroxydecanoyl-CoA. (S)-Hydroxydecanoyl-CoA <=> trans-Dec-2-enoyl-CoA + H2O (R04744, EC 4.2.1.17). Catalysed by 3-hydroxyacyl-CoA dehydrogenase / enoyl-CoA hydratase / 3-hydroxybutyryl-CoA epimerase: fadJ; 3-hydroxyacyl-CoA dehydrogenase / enoyl-CoA hydratase / 3-hydroxybutyryl-CoA epimerase / enoyl-CoA isomerase: fadB.
(15) (S)-Hydroxydecanoyl-CoA <=> 3-Oxodecanoyl-CoA. Reaction R04743.
(16) 3-Oxodecanoyl-CoA <=> Octanoyl-CoA + Acetyl-CoA. Octanoyl-CoA + Acetyl-CoA <=> CoA + 3-Oxodecanoyl-CoA (R03778, EC 2.3.1.16). Catalysed by acetyl-CoA acyltransferase: fadA, fadI.
(17) Octanoyl-CoA => trans-Oct-2-enoyl-CoA. Octanoyl-CoA + FAD <=> trans-Oct-2-enoyl-CoA + FADH2 (R03777, EC 1.3.99.-). Catalysed by acyl-CoA dehydrogenase: fadE.
(18) trans-Oct-2-enoyl-CoA <=> (S)-3-Hydroxyoctanoyl-CoA. (S)-3-Hydroxyoctanoyl-CoA <=> trans-Oct-2-enoyl-CoA + H2O (R04746, EC 4.2.1.17). Catalysed by 3-hydroxyacyl-CoA dehydrogenase / enoyl-CoA hydratase / 3-hydroxybutyryl-CoA epimerase: fadJ; 3-hydroxyacyl-CoA dehydrogenase / enoyl-CoA hydratase / 3-hydroxybutyryl-CoA epimerase / enoyl-CoA isomerase: fadB.
(19) (S)-3-Hydroxyoctanoyl-CoA <=> 3-Oxooctanoyl-CoA. (S)-3-Hydroxyoctanoyl-CoA + NAD+ <=> 3-Oxooctanoyl-CoA + NADH + H+ (R04745, EC 1.1.1.35). Catalysed by 3-hydroxyacyl-CoA dehydrogenase / enoyl-CoA hydratase / 3-hydroxybutyryl-CoA epimerase: fadJ; 3-hydroxyacyl-CoA dehydrogenase / enoyl-CoA hydratase / 3-hydroxybutyryl-CoA epimerase / enoyl-CoA isomerase: fadB.
(20) 3-Oxooctanoyl-CoA <=> Hexanoyl-CoA + Acetyl-CoA. Hexanoyl-CoA + Acetyl-CoA <=> CoA + 3-Oxooctanoyl-CoA (R04747, EC 2.3.1.16). Catalysed by acetyl-CoA acyltransferase: fadA, fadI.
(21) Hexanoyl-CoA => trans-Hex-2-enoyl-CoA. Hexanoyl-CoA + FAD <=> trans-Hex-2-enoyl-CoA + FADH2 (R04751, EC 1.3.99.-). Catalysed by acyl-CoA dehydrogenase: fadE.
(22) trans-Hex-2-enoyl-CoA <=> (S)-Hydroxyhexanoyl-CoA. (S)-Hydroxyhexanoyl-CoA <=> trans-Hex-2-enoyl-CoA + H2O (R04749, EC 4.2.1.17). Catalysed by 3-hydroxyacyl-CoA dehydrogenase / enoyl-CoA hydratase / 3-hydroxybutyryl-CoA epimerase: fadJ; 3-hydroxyacyl-CoA dehydrogenase / enoyl-CoA hydratase / 3-hydroxybutyryl-CoA epimerase / enoyl-CoA isomerase: fadB.
(23) (S)-Hydroxyhexanoyl-CoA <=> 3-Oxohexanoyl-CoA. (S)-Hydroxyhexanoyl-CoA + NAD+ <=> 3-Oxohexanoyl-CoA + NADH + H+ (R04748, EC 1.1.1.35). Catalysed by 3-hydroxyacyl-CoA dehydrogenase / enoyl-CoA hydratase / 3-hydroxybutyryl-CoA epimerase: fadJ; 3-hydroxyacyl-CoA dehydrogenase / enoyl-CoA hydratase / 3-hydroxybutyryl-CoA epimerase / enoyl-CoA isomerase: fadB.
(24) 3-Oxohexanoyl-CoA <=> Butanoyl-CoA + Acetyl-CoA. Acetyl-CoA + Butanoyl-CoA <=> CoA + 3-Oxohexanoyl-CoA (R01177, EC 2.3.1.16). Catalysed by acetyl-CoA acyltransferase: fadA, fadI.
(25) Butanoyl-CoA <=> Crotonoyl-CoA. Butanoyl-CoA + FAD <=> FADH2 + Crotonoyl-CoA (R01175, EC 1.3.99.-). Catalysed by acyl-CoA dehydrogenase: fadE.
(26) Crotonoyl-CoA <=> (S)-3-Hydroxybutanoyl-CoA. (S)-3-Hydroxybutanoyl-CoA <=> Crotonoyl-CoA + H2O (R03026, EC 4.2.1.17). Catalysed by 3-hydroxyacyl-CoA dehydrogenase / enoyl-CoA hydratase / 3-hydroxybutyryl-CoA epimerase: fadJ; 3-hydroxyacyl-CoA dehydrogenase / enoyl-CoA hydratase / 3-hydroxybutyryl-CoA epimerase / enoyl-CoA isomerase: fadB.
(27) (S)-3-Hydroxybutanoyl-CoA <=> Acetoacetyl-CoA. (S)-3-Hydroxybutanoyl-CoA + NAD+ <=> Acetoacetyl-CoA + NADH + H+ (R01975, EC 1.1.1.35). Catalysed by 3-hydroxyacyl-CoA dehydrogenase / enoyl-CoA hydratase / 3-hydroxybutyryl-CoA epimerase: fadJ; 3-hydroxyacyl-CoA dehydrogenase / enoyl-CoA hydratase / 3-hydroxybutyryl-CoA epimerase / enoyl-CoA isomerase: fadB.
(28) Acetoacetyl-CoA <=> Acetyl-CoA. 2 Acetyl-CoA <=> CoA + Acetoacetyl-CoA (R00238, EC 2.3.1.16). Catalysed by acetyl-CoA acyltransferase: fadA, fadI.

Further reactions
* Acetyl-CoA => Malonyl-CoA. ATP + Acetyl-CoA + HCO3- <=> ADP + Orthophosphate + Malonyl-CoA (R00742, EC 6.4.1.2). Catalysed by acetyl-CoA carboxylase, biotin carboxylase subunit: accC (AB0856_000449); acetyl-CoA carboxylase carboxyl transferase subunit beta: accD (AB0856_001305); acetyl-CoA carboxylase biotin carboxyl carrier protein: accB (AB0856_000450).
* Hexadecanoyl-[acp] => 3-Oxostearoyl-[acp]. Hexadecanoyl-[acp] + Malonyl-[acyl-carrier protein] <=> 3-Oxostearoyl-[acp] + Acyl-carrier protein + CO2 (R07762, EC 2.3.1.41). Catalysed by 3-oxoacyl-[acyl-carrier-protein] synthase I: AB0856_000531, fabB.
* 3-Oxostearoyl-[acp] => (3R)-3-Hydroxyoctadecanoyl-[acyl-carrier protein]. 3-Oxostearoyl-[acp] + NADPH + H+ <=> (3R)-3-Hydroxyoctadecanoyl-[acyl-carrier protein] + NADP+ (R07763, EC 1.1.1.100). Catalysed by 3-oxoacyl-[acyl-carrier protein] reductase: fabG.
* (2E)-Octadecenoyl-[acp] => Octadecanoyl-[acyl-carrier protein]. (2E)-Octadecenoyl-[acp] + NADH + H+ <=> Octadecanoyl-[acyl-carrier protein] + NAD+ (R07765, EC 1.3.1.9). Catalysed by enoyl-[acyl-carrier protein] reductase I: fabI.

Modules complete in this genome
* Fatty acid biosynthesis, elongation (M00083)
* beta-Oxidation (M00087)
